AGORA2 Achromobacter xylosoxidans NBRC 15126: Lipopolysaccharide biosynthesis
Organism: Achromobacter xylosoxidans NBRC 15126
30 reactions and 18 genes.

1. 3-deoxy-D-manno-octulosonic-acid 8-phosphate synthease, reversible, EC 2.5.1.55
   D-Arabinose 5-phosphate + H2O + Phosphoenolpyruvate <=> 3-Deoxy-D-manno-octulosonate 8-phosphate + phosphate  (cytosol)
   Genes: g.208127.CDS.3580

2. 3-deoxy-manno-octulosonate-8-phosphatase, EC 3.1.3.45
   H2O + 3-Deoxy-D-manno-octulosonate 8-phosphate => 3-Deoxy-D-manno-2-octulosonate + phosphate  (cytosol)
   Genes: g.208127.CDS.5149

3. 3-deoxy-manno-octulosonate cytidylyltransferase, EC 2.7.7.38
   CTP + 3-Deoxy-D-manno-2-octulosonate => CMP-3-deoxy-D-manno-octulosonate + Diphosphate  (cytosol)
   Genes: g.208127.CDS.2962 or g.208127.CDS.2403

4. 3-deoxy-D-manno-octulosonic acid transferase, EC 2.4.99.13
   CMP-3-deoxy-D-manno-octulosonate + KDO-lipid IV(A) <=> CMP + H+ + KDO(2)-lipid IV(A)  (cytosol)

5. Endotoxin Synthesis (lauroyl transferase), EC 2.3.1.-
   Dodecanoyl-ACP (n-C12:0ACP) + KDO(2)-lipid IV(A) => acyl carrier protein + KDO(2)-lipid IV(A) with laurate  (cytosol)
   Genes: g.208127.CDS.5891 or g.208127.CDS.5790

6. Endotoxin Synthesis (myristoyl transferase), EC 2.3.1.-
   KDO(2)-lipid IV(A) with laurate + Myristoyl-ACP (n-C14:0ACP) => acyl carrier protein + KDO(2)-lipid (A)  (cytosol)

7. heptosyltransferase I (LPS core synthesis), EC 2.4.1.-
   ADP-L-glycero-D-manno-heptose + KDO(2)-lipid (A) => ADP + H+ + heptosyl-kdo2-lipidA  (cytosol)
   Genes: g.208127.CDS.5507

8. heptosyltransferase II (LPS core synthesis), EC 2.4.1.-
   ADP-L-glycero-D-manno-heptose + heptosyl-kdo2-lipidA => ADP + H+ + heptosyl-heptosyl-kdo2-lipidA  (cytosol)
   Genes: g.208127.CDS.4682 or g.208127.CDS.4646 or g.208127.CDS.1049

9. LPS heptose kinase I (LPS core synthesis), EC 2.7.1.166
   ATP + heptosyl-heptosyl-kdo2-lipidA => ADP + H+ + phospho-heptosyl-heptosyl-kdo2-lipidA  (cytosol)

10. heptosyltransferase III (LPS core synthesis), EC 2.4.1.-
   ADP-L-glycero-D-manno-heptose + phospho-heptosyl-heptosyl-kdo2-lipidA => ADP + H+ + heptosyl-phospho-heptosyl-heptosyl-kdo2-lipidA  (cytosol)

11. LPS heptose kinase II (LPS core synthesis), EC 2.7.1.167
   ATP + heptosyl-phospho-heptosyl-heptosyl-kdo2-lipidA => ADP + H+ + phospho-heptosyl-phospho-heptosyl-heptosyl-kdo2-lipidA  (cytosol)

12. 3-deoxy-D-manno-octulosonic acid transferase III (LPS core biosynthesis), EC 2.4.99.12
   CMP-3-deoxy-D-manno-octulosonate + phospho-heptosyl-phospho-heptosyl-heptosyl-kdo2-lipidA => CMP + H+ + kdo-phospho-heptosyl-phospho-heptosyl-heptosyl-kdo2-lipidA  (cytosol)

13. rhamnosyltransferase I (LPS core biosynthesis), EC 2.4.1.-
   dTDP-L-rhamnose + kdo-phospho-heptosyl-phospho-heptosyl-heptosyl-kdo2-lipidA => dTDP + H+ + inner core oligosaccharide lipid A (E coli)  (cytosol)

14. glucosyltransferase I (LPS core synthesis), EC 2.4.1.-
   inner core oligosaccharide lipid A (E coli) + UDPglucose => glucosyl-inner core oligosaccharide lipid A + H+ + UDP  (cytosol)

15. galactosyltransferase I (LPS core synthesis), EC 2.4.1.-
   glucosyl-inner core oligosaccharide lipid A + UDPglucose => galactosyl-glucosyl-inner core oligosaccharide lipid A + H+ + UDP  (cytosol)

16. glucosyltransferase II (LPS core synthesis), EC 2.4.1.-
   galactosyl-glucosyl-inner core oligosaccharide lipid A + UDPglucose => glucosyl-galactosyl-glucosyl-inner core oligosaccharide lipid A + H+ + UDP  (cytosol)

17. glucosyltransferase III (LPS core synthesis), EC 2.4.1.-
   glucosyl-galactosyl-glucosyl-inner core oligosaccharide lipid A + UDPglucose => glucosyl-glucosyl-galactosyl-glucosyl-inner core oligosaccharide lipid A + H+ + UDP  (cytosol)

18. heptosyltransferase IV (LPS core synthesis), EC 2.4.1.56
   ADP-L-glycero-D-manno-heptose + glucosyl-glucosyl-galactosyl-glucosyl-inner core oligosaccharide lipid A => ADP + core oligosaccharide lipid A + H+  (cytosol)

19. 3-deoxy-D-manno-octulosonic acid transferase, EC 2.4.99.12
   CMP-3-deoxy-D-manno-octulosonate + 2,3,23-Tetrakis(beta-hydroxymyristoyl)-D-glucosaminyl-1,6-beta-D-glucosamine 1,4-bisphosphate => CMP + H+ + KDO-lipid IV(A)  (cytosol)

20. sedoheptulose 7-phosphate isomerase (reversible), EC 5.3.1.-
   Sedoheptulose 7-phosphate <=> D-Glycero-D-manno-heptose 7-phosphate  (cytosol)

21. D-glycero-D-manno-heptose 7-phosphate kinase, EC 2.7.1.167, 2.7.7.70
   ATP + D-Glycero-D-manno-heptose 7-phosphate => ADP + D-Glycero-D-manno-heptose 1,7-bisphosphate + H+  (cytosol)

22. D-glycero-D-manno-heptose 1,7-bisphosphate phosphatase, EC 3.1.3.82, 3.1.3.83
   D-Glycero-D-manno-heptose 1,7-bisphosphate + H2O => D-Glycero-D-manno-heptose 1-phosphate + phosphate  (cytosol)
   Genes: g.208127.CDS.706 or g.208127.CDS.4898

23. D-glycero-D-manno-hepose 1-phosphate adenyltransferase, EC 2.7.1.167, 2.7.7.70
   ATP + D-Glycero-D-manno-heptose 1-phosphate + H+ => ADP-D-glycero-D-manno-heptose + Diphosphate  (cytosol)

24. ADP-D-glycero-D-manno-heptose epimerase, EC 5.1.3.20
   ADP-D-glycero-D-manno-heptose => ADP-L-glycero-D-manno-heptose  (cytosol)
   Genes: g.208127.CDS.1752

25. dTDP-4-dehydrorhamnose reductase, reversible, EC 1.1.1.133
   dTDP-4-dehydro-6-deoxy-L-mannose(2-) + H+ + NADPH <=> dTDP-L-rhamnose + NADP+  (cytosol)
   Genes: g.208127.CDS.2829 or g.208127.CDS.2829

26. UDP-3-O-acetylglucosamine deacetylase, EC 3.5.1.108
   H2O + UDP-3-O-(3-hydroxytetradecanoyl)-N-acetylglucosamine => Acetate + UDP-3-O-(3-hydroxytetradecanoyl)-D-glucosamine  (cytosol)
   Genes: g.208127.CDS.650

27. UDP-3-O-(3-hydroxymyristoyl)glucosamine acyltransferase, EC 2.3.1.191
   (R)-3-Hydroxytetradecanoyl-[acyl-carrier protein] + UDP-3-O-(3-hydroxytetradecanoyl)-D-glucosamine => acyl carrier protein + H+ + UDP-2,3-bis(3-hydroxytetradecanoyl)glucosamine  (cytosol)
   Genes: g.208127.CDS.2382

28. Lipid A disaccaride synthase, EC 2.4.1.182
   2,3-Bis(3-hydroxytetradecanoyl)-beta-D-glucosaminyl 1-phosphate + UDP-2,3-bis(3-hydroxytetradecanoyl)glucosamine => H+ + Lipid A Disaccharide + UDP  (cytosol)
   Genes: g.208127.CDS.2290

29. Tetraacyldisaccharide 4kinase, EC 2.7.1.130
   ATP + Lipid A Disaccharide => ADP + H+ + 2,3,23-Tetrakis(beta-hydroxymyristoyl)-D-glucosaminyl-1,6-beta-D-glucosamine 1,4-bisphosphate  (cytosol)
   Genes: g.208127.CDS.3930

30. UDP-sugar hydrolase, EC 3.6.1.45
   H2O + UDP-2,3-bis(3-hydroxytetradecanoyl)glucosamine => 2 H+ + 2,3-Bis(3-hydroxytetradecanoyl)-beta-D-glucosaminyl 1-phosphate + UMP  (cytosol)

Genes: g.208127.CDS.1752, g.208127.CDS.5891, g.208127.CDS.5790, g.208127.CDS.706, g.208127.CDS.4898, g.208127.CDS.5507, g.208127.CDS.4682, g.208127.CDS.4646, g.208127.CDS.1049, g.208127.CDS.2962, g.208127.CDS.2403, g.208127.CDS.5149, g.208127.CDS.3580, g.208127.CDS.2290, g.208127.CDS.2829, g.208127.CDS.3930, g.208127.CDS.2382, g.208127.CDS.650